SRR9274794.asm1 (Gibbons-Lab/2021_microbiome_course_data): Transport, solvent extrusion
Organism: an organism or community that the file does not name
4 reactions and 2 genes.
The model file names no subsystems; reactions are grouped by the subsystem or pathway that their identifiers have in BiGG, VMH, KEGG or MetaCyc, so a group may be only a fragment of its pathway.

reaction | equation | compartment | EC | gene rule | PMID
Chloramphenicol extrusion via ABC system | ATP [cytosol] + Chloramphenicol [cytosol] + H2O [cytosol] => ADP [cytosol] + Chloramphenicol [extracellular space] + H+ [cytosol] + Phosphate [cytosol] | several | - | k141_47_34 | -
Formaldehyde extrusion  pp | Formaldehyde [cytosol] + H+ [periplasm] => Formaldehyde [periplasm] + H+ [cytosol] | several | - | k141_44_70 | -
Indole 3 acetic acid export  periplasm | H+ [periplasm] + Indole 3 acetate [cytosol] => H+ [cytosol] + Indole 3 acetate [periplasm] | several | - | - | -
Phenylethanol extrusiont via ABC system | ATP [cytosol] + H2O [cytosol] + Phenylethyl alcohol [cytosol] => ADP [cytosol] + H+ [cytosol] + Phenylethyl alcohol [extracellular space] + Phosphate [cytosol] | several | - | k141_47_34 | -